A KEGG organism pathway
Organism: Colwellia sp. Arc7-635 (Prokaryotes > Bacteria > other Gammaproteobacteria > Colwellia)
Genes are placed on KEGG's reference pathway by orthology. The organism may not use every step.

Reaction sequence 1
1. Acetyl-CoA <=> Acetyl phosphate. Acetyl-CoA + Orthophosphate <=> CoA + Acetyl phosphate (R00230, EC 2.3.1.8). Catalysed by phosphate acetyltransferase: EKO29_09235.
2. Acetyl phosphate <=> Acetate. ATP + Acetate <=> ADP + Acetyl phosphate (R00315, EC 2.7.2.1). Catalysed by acetate kinase: EKO29_09240.

Reaction sequence 2 (genes listed for only part of it)
1. Acetyl-CoA => Pyruvate. Reaction R01196 or R10866. No gene is listed for this step.
2. Pyruvate => Phosphoenolpyruvate. ATP + Pyruvate + H2O <=> AMP + Phosphoenolpyruvate + Orthophosphate (R00199, EC 2.7.9.2). Catalysed by pyruvate, water dikinase: EKO29_11470.
3. Phosphoenolpyruvate => Oxaloacetate. Reaction R00345. No gene is listed for this step.
4. Oxaloacetate => (S)-Malate. (S)-Malate + NAD+ <=> Oxaloacetate + NADH + H+ (R00342, EC 1.1.1.37). Catalysed by malate dehydrogenase: EKO29_18075.
5. (S)-Malate <=> Fumarate. (S)-Malate <=> Fumarate + H2O (R01082, EC 4.2.1.2). Catalysed by fumarate hydratase, class I: EKO29_05360; fumarate hydratase, class II: EKO29_11635.
6. Fumarate <=> Succinate. Quinone + Succinate <=> Hydroquinone + Fumarate (R02164, EC 1.3.5.1). Catalysed by succinate dehydrogenase flavoprotein subunit: EKO29_09000; succinate dehydrogenase iron-sulfur subunit: EKO29_09005; succinate dehydrogenase cytochrome b subunit: sdhC (EKO29_08990); succinate dehydrogenase membrane anchor subunit: sdhD (EKO29_08995).
7. Succinate => Succinyl-CoA. ATP + Succinate + CoA <=> ADP + Orthophosphate + Succinyl-CoA (R00405, EC 6.2.1.5). Catalysed by succinyl-CoA synthetase alpha subunit: sucD (EKO29_09025); succinyl-CoA synthetase beta subunit: EKO29_09020.
8. Succinyl-CoA => 2-Oxoglutarate. Reaction R01197. No gene is listed for this step.
9. 2-Oxoglutarate => Isocitrate. Isocitrate + NADP+ <=> 2-Oxoglutarate + CO2 + NADPH + H+ (R00267, EC 1.1.1.42). Catalysed by isocitrate dehydrogenase: EKO29_11410, EKO29_11415.
10. Isocitrate => cis-Aconitate. Isocitrate <=> cis-Aconitate + H2O (R01900, EC 4.2.1.3). Catalysed by aconitate hydratase 2 / 2-methylisocitrate dehydratase: acnB (EKO29_17850), EKO29_17855.
11. cis-Aconitate => Citrate. Citrate <=> cis-Aconitate + H2O (R01325, EC 4.2.1.3). Catalysed by aconitate hydratase 2 / 2-methylisocitrate dehydratase: acnB, EKO29_17855.
12. Citrate => (3S)-Citryl-CoA. Reaction R01322. No gene is listed for this step.
13. (3S)-Citryl-CoA => Oxaloacetate + Acetyl-CoA. Reaction R00354. No gene is listed for this step.

Further reactions
  Acetyl-CoA => Malonyl-CoA. ATP + Acetyl-CoA + HCO3- <=> ADP + Orthophosphate + Malonyl-CoA (R00742, EC 6.4.1.2). Catalysed by acetyl-CoA carboxylase, biotin carboxylase subunit: accC (EKO29_03135); acetyl-CoA carboxylase carboxyl transferase subunit alpha: accA (EKO29_08750); acetyl-CoA carboxylase carboxyl transferase subunit beta: EKO29_15670; acetyl-CoA carboxylase biotin carboxyl carrier protein: EKO29_03140.
  Acetoacetyl-CoA => Acetyl-CoA. 2 Acetyl-CoA <=> CoA + Acetoacetyl-CoA (R00238, EC 2.3.1.9). Catalysed by acetyl-CoA C-acetyltransferase: EKO29_09910, EKO29_12755.
  10-Formyltetrahydrofolate => 5,10-Methenyltetrahydrofolate. 5,10-Methenyltetrahydrofolate + H2O <=> 10-Formyltetrahydrofolate + H+ (R01655, EC 3.5.4.9). Catalysed by methylenetetrahydrofolate dehydrogenase (NADP+) / methenyltetrahydrofolate cyclohydrolase: folD (EKO29_04760), folD (EKO29_12625).
  5,10-Methenyltetrahydrofolate => 5,10-Methylenetetrahydrofolate. 5,10-Methylenetetrahydrofolate + NADP+ <=> 5,10-Methenyltetrahydrofolate + NADPH (R01220, EC 1.5.1.5). Catalysed by methylenetetrahydrofolate dehydrogenase (NADP+) / methenyltetrahydrofolate cyclohydrolase: folD.
  Acetate => Acetyl-CoA. ATP + Acetate + CoA <=> AMP + Diphosphate + Acetyl-CoA (R00235, EC 6.2.1.1). Catalysed by acetyl-CoA synthetase: acs (EKO29_17235).

The pathway described above: Carbon fixation pathways in prokaryotes - Colwellia sp. Arc7-635
KEGG pathway cov00720
Class: Metabolism > Energy metabolism

Carbon fixation is an important pathway for autotrophs living in various environments. Plants and cyanobacteria fix CO2 as organic compounds using solar energy mainly by the reductive pentose phosphate cycle (also called Calvin cycle, Calvin-Benson cycle, or Calvin-Benson-Bassham cycle). There are, at least, five additional carbon fixation pathways known to exist in autotrophic bacteria and archaea, which differ in reducing compounds, energy source, and oxygen sensitivity of enzymes. (i) The reductive citric acid cycle (Arnon-Buchanan cycle) is found in microaerophiles and anaerobes, such as green sulfur bacteria. In one complete turn of this cycle, four molecules of CO2 are fixed by the enzymes that are sensitive to oxygen, resulting in the production of one molecule of oxaloacetate, which is itself an intermediate of the cycle. (ii) The reductive acetyl-CoA pathway (Wood-Ljungdahl pathway) is found in strictly anaerobic bacteria and archaea (Proteobacteria, Planctomycetes, Spirochaetes, and Euryarchaeota), some of which are methane-forming. A bifunctional enzyme, carbon monoxide dehydrogenase/acetyl-CoA synthase, catalyzes the reactions from CO2 to CO and from CO2 to a methyl group, and then to generate acetyl-CoA. (iii) The 3-hydroxypropionate bicycle is found in some green non-sulphur bacteria of the family Chloroflexaceae. In one complete turn of this bicycle, three molecules of bicarbonate are converted into one molecule of pyruvate. In addition, this bicycle provides the secondary benefit of useful intermediates for biosynthesis: acetyl-CoA, glyoxylate, and succinyl-CoA. (iv) The hydroxypropionate-hydroxybutyrate cycle is found in aerobic Crenarchaeota, Acidianus, Metallosphaera, and Sulfolobales. Some of the intermediates and the carboxylation reactions are the same as in the 3-hydroxypropionate bicycle. One complete turn of this cycle generates two molecules of acetyl-CoA, one of which is reutilized in the the cycle and the other is removed for cell material biosynthesis. (v) The dicarboxylate-hydroxybutyrate cycle was named after its intermediates: succinate (a kind of dicarboxylate) and hydroxybutyrate. This cycle has been found only in Ignicoccus hospitals, a strictly anaerobic hyperthermophilic archaea. Recent genome study suggests that this cycle may exist in Desulfurococcales (to which Ignicoccus belongs) and Thermoproteales (a taxon close to the origin of archaea). The first half of the cycle, from acetyl-CoA to succinate-CoA, corresponds to the reductive citric acid cycle and the latter half of the cycle, from succinate-CoA to two molecules of acetyl-CoA, corresponds to the hydroxypropionate-hydroxybutyrate cycle.

Modules complete in this genome
  Phosphate acetyltransferase-acetate kinase pathway, acetyl-CoA => acetate (M00579)
